bin42.mdl (vicru93/Community-scale-metabolic-modelling-in-AD): Cofactor and Prosthetic Group Biosynthesis
Organism: an organism or community that the file does not name
6 reactions and 2 genes.
The model file names no subsystems; reactions are grouped by the subsystem or pathway that their identifiers have in BiGG, VMH, KEGG or MetaCyc, so a group may be only a fragment of its pathway.

reaction | equation | compartment | EC | gene rule | PMID
rxn08380_c0: 1-Deoxy-D-xylulose kinase | ATP + 1-Deoxy-D-xylulose -> ADP + H+ + 1-deoxy-D-xylulose5-phosphate | cytosol | 2.7.1.- | bin42.fa_assembly.RAST.CDS.111_mRNA and bin42.fa_assembly.RAST.CDS.111 | -
rxn09043_c0: 2-octaprenyl-6-methoxyphenol hydroxylase (anaerobic) | 2-Octaprenyl-6-methoxyphenol + 3 H2O + 2 ATP + NAD -> 2-Octaprenyl-6-methoxy-1,4-benzoquinol + NADH + 2 ADP + 2 Phosphate + 3 H+ | cytosol | - | - | -
rxn05293_c0: 2C-methyl-D-erythritol 2,4 cyclodiphosphate dehydratase | NADH + H+ + 2-C-methyl-D-erythritol2-4-cyclodiphosphate -> H2O + NAD + 1-Hydroxy-2-methyl-2-butenyl 4-diphosphate | cytosol | - | - | -
rxn09180_c0: protoporphyrinogen oxidase (anaerobic) | ProtoporphyrinogenIX + 3 Fumarate -> Protoporphyrin + 3 Succinate | cytosol | 1.3.3.4 | - | -
rxn09041_c0: 2-Octaprenyl-3-methyl-6-methoxy-1,4-benzoquinol hydroxylase (anaerobic) | 2-Octaprenyl3-methyl-6-methoxy- 1,4-benzoquinol + 3 H2O + 2 ATP + NAD -> NADH + 2 ADP + 2 Phosphate + 3 H+ + 2-Octaprenyl-3-methyl-5-hydroxy-6-methoxy-1,4-benzoquinol | cytosol | - | - | -
rxn09045_c0: 2-Octaprenylphenol hydroxylase (anaerobic) | 2-Octaprenylphenol + 3 H2O + 2 ATP + NAD -> 2-Octaprenyl-6-hydroxyphenol + NADH + 2 ADP + 2 Phosphate + 3 H+ | cytosol | - | - | -

Genes: bin42.fa_assembly.RAST.CDS.111_mRNA, bin42.fa_assembly.RAST.CDS.111